KB18 (AGStecher/OMM12-Resource): p-cymene degradation to p-cumate
Organism: Acutalibacter muris
5 reactions and 1 gene.

reaction | equation | compartment | EC | gene rule | PMID
rxn01032_c0: Benzaldehyde:NAD+ oxidoreductase | H2O + NAD + Benzaldehyde ⇌ 2 H+ + NADH + Benzoate | cytosol | 1.2.1.29 | - | -
rxn01918_c0: Gentisate aldehyde:NAD+ oxidoreductase | H2O + NAD + Gentisate aldehyde ⇌ 2 H+ + NADH + Gentisate | cytosol | 1.2.1.29 | - | -
rxn01943_c0: 4-Hydroxyphenylacetaldehyde:NAD+ oxidoreductase | H2O + NAD + 4-Hydroxyphenylacetaldehyde ⇌ 2 H+ + NADH + 4-Hydroxyphenylacetate | cytosol | 1.2.1.5 | - | -
rxn02364_c0: 3,4-Dihydroxyphenylacetaldehyde:NAD+ oxidoreductase | H2O + NAD + Protocatechuatealdehyde ⇌ 2 H+ + NADH + Homoprotocatechuate | cytosol | 1.2.1.3, 1.1.1.70 | QQR29307_1 | -
rxn03550_c0: p-cumic aldehyde:NAD+ oxidoreductase | H2O + NAD + Cuminaldehyde ⇌ 2 H+ + NADH + p-Cumate | cytosol | 1.2.1.29 | - | -